CoA synthesis in Acinetobacter pittii TG6411
Subsystem of AGORA2 Acinetobacter pittii TG6411, a genome-scale metabolic model of Acinetobacter pittii TG6411, version 2.01. It holds 12 reactions and 10 genes.

1. acyl-carrier protein synthase (ACPS1), EC 2.7.8.7
   apoprotein + CoA → acyl carrier protein + H+ + adenosine 3,5-bismonophosphate(4-)  (cytosol)
   MetaNetX MNXR81542

2. ATP:Pantothenate 4-Phosphotransferase (r0578), EC 2.7.1.33
   ATP + pantetheine ⇌ ADP + H+ + Pantetheine 4-phosphate  (cytosol)
   Genes: 1221309.3.2373_9.peg
   MetaNetX MNXR5843

3. Phosphopantetheine Adenylyltransferase (Ec 2.7.7.3) (PTPAT)
   ATP + H+ + Pantetheine 4-phosphate → Dephospho-CoA + Diphosphate  (cytosol)
   Genes: 1221309.3.2419_15.peg
   MetaNetX MNXR4514

4. Dephospho Coenzyme A Kinase (DPCOAK), EC 2.7.1.24
   ATP + Dephospho-CoA → ADP + CoA + H+  (cytosol)
   Genes: 1221309.3.555_12.peg
   Rhea 18248; KEGG R00130; MetaNetX MNXR97762

5. 2 dehydropantoate formaldehyde lyase 3 methyl 2 oxobutanoate forming (2DHPL)
   2-Dehydropantoate ⇌ 3-methyl-2-oxobutanoate + formaldehyde  (cytosol)
   Genes: B801_RS0100970
   MetaNetX MNXR7147

6. 3-methyl-2-oxobutanoate hydroxymethyltransferase (MOHMT), EC 2.1.2.11
   3-methyl-2-oxobutanoate + H2O + 5,10-Methylenetetrahydrofolate → 2-Dehydropantoate + 5,6,7,8-Tetrahydrofolate  (cytosol)
   Genes: 1221309.3.2611.peg
   MetaNetX MNXR3626

7. 2 dehydropantoate 2 reductase (DPRr), EC 1.1.1.169
   2-Dehydropantoate + H+ + NADPH ⇌ NADP+ + (R)-Pantoate  (cytosol)
   Genes: WP_002115094.1 or B801_RS0103855
   MetaNetX MNXR1788

8. pantothenate synthase (PANTS), EC 6.3.2.1
   beta-alanine + ATP + (R)-Pantoate → AMP + H+ + (R)-Pantothenate + Diphosphate  (cytosol)
   Genes: 1221309.3.2612.peg
   MetaNetX MNXR4088

9. Pantothenate Kinase (PNTK), EC 2.7.1.33
   ATP + (R)-Pantothenate → D-4-Phosphopantothenate + ADP + H+  (cytosol)
   Genes: 1221309.3.2373_9.peg
   Rhea 16376; KEGG R03018; MetaNetX MNXR103050

10. Phosphopantothenate-Cysteine Ligase (PPNCL3), EC 6.3.2.-, 6.3.2.5
   D-4-Phosphopantothenate + ATP + L-cysteine → N-((R)-4-Phosphopantothenoyl)-L-cysteine + AMP + H+ + Diphosphate  (cytosol)
   Genes: B801_RS0116690
   Rhea 25159; KEGG R04230; MetaNetX MNXR103120

11. Phosphopantothenoylcysteine Decarboxylase (PPCDC), EC 4.1.1.36
   N-((R)-4-Phosphopantothenoyl)-L-cysteine + H+ → CO2 + Pantetheine 4-phosphate  (cytosol)
   Genes: 1221309.3.3243.peg
   Rhea 16796; KEGG R03269; MetaNetX MNXR103098

12. (R)-4-Phosphopantothenate:L-Cysteine Ligase Ec:6.3.2.5 (r0671)
   D-4-Phosphopantothenate + CTP + L-cysteine → N-((R)-4-Phosphopantothenoyl)-L-cysteine + CMP + H+ + Diphosphate  (cytosol)
   Genes: 1221309.3.3243.peg
   MetaNetX MNXR4400

Genes: B801_RS0100970, 1221309.3.555_12.peg, WP_002115094.1, B801_RS0103855, 1221309.3.2611.peg, 1221309.3.2612.peg, 1221309.3.2373_9.peg, 1221309.3.3243.peg, B801_RS0116690, 1221309.3.2419_15.peg